Transport, periplasmatic in Moraxella catarrhalis 101P30B1
Subsystem of AGORA2 Moraxella catarrhalis 101P30B1, a genome-scale metabolic model of Moraxella catarrhalis 101P30B1, version 2.01. It holds 182 reactions.
Reactions are grouped by the subsystem they have in other AGORA2 strains.

reaction | equation | compartment | EC | gene rule | PMID
meso-2,6-Diaminoheptanedioate diffusion extracellular to periplasm | meso-2,6-Diaminoheptanedioate [extracellular] <=> meso-2,6-Diaminoheptanedioate [periplasm] | several | - | - | -
M-diaminopimelic acid ABC transport, periplasmatic | meso-2,6-Diaminoheptanedioate [periplasm] + ATP [cytoplasm] + Water [cytoplasm] => meso-2,6-Diaminoheptanedioate [cytoplasm] + ADP [cytoplasm] + proton [cytoplasm] + hydrogenphosphate [cytoplasm] | several | - | - | -
7-Aminoclonazepam diffusion extracellular to periplasm | 7-Aminoclonazepam [extracellular] <=> 7-Aminoclonazepam [periplasm] | several | - | - | -
7-Aminoclonazepam transport, reversible, hypothetical reaction, periplasmatic | 7-Aminoclonazepam [periplasm] <=> 7-Aminoclonazepam [cytoplasm] | several | - | - | -
acetate diffusion extracellular to periplasm | Acetate [extracellular] <=> Acetate [periplasm] | several | - | - | -
acetate transporter, periplasmatic | Acetate [periplasm] <=> Acetate [cytoplasm] | several | - | - | -
2-Oxoglutarate diffusion extracellular to periplasm | 2-Oxoglutarate [extracellular] <=> 2-Oxoglutarate [periplasm] | several | - | - | -
2-oxoglutarate reversible transport via symport, periplasmatic | 2-Oxoglutarate [periplasm] + proton [periplasm] <=> 2-Oxoglutarate [cytoplasm] + proton [cytoplasm] | several | - | - | -
L-alanyl-L-aspartate diffusion extracellular to periplasm | L-alanyl-L-aspartate [extracellular] <=> L-alanyl-L-aspartate [periplasm] | several | - | - | -
L-alanyl-L-aspartate transport via ABC system, periplasmatic | L-alanyl-L-aspartate [periplasm] + ATP [cytoplasm] + Water [cytoplasm] => ADP [cytoplasm] + L-alanyl-L-aspartate [cytoplasm] + proton [cytoplasm] + hydrogenphosphate [cytoplasm] | several | - | - | -
L-alanyl-L-glutamine diffusion extracellular to periplasm | L-alanyl-L-glutamine [extracellular] <=> L-alanyl-L-glutamine [periplasm] | several | - | - | -
L-alanyl-L-glutamine transport via ABC system, periplasmatic | L-alanyl-L-glutamine [periplasm] + ATP [cytoplasm] + Water [cytoplasm] => ADP [cytoplasm] + L-alanyl-L-glutamine [cytoplasm] + proton [cytoplasm] + hydrogenphosphate [cytoplasm] | several | - | - | -
L-alanyl-L-glutamate diffusion extracellular to periplasm | L-alanyl-L-glutamate [extracellular] <=> L-alanyl-L-glutamate [periplasm] | several | - | - | -
L-alanyl-L-glutamate transport via ABC system, periplasmatic | L-alanyl-L-glutamate [periplasm] + ATP [cytoplasm] + Water [cytoplasm] => ADP [cytoplasm] + L-alanyl-L-glutamate [cytoplasm] + proton [cytoplasm] + hydrogenphosphate [cytoplasm] | several | - | - | -
L-alanylglycine diffusion extracellular to periplasm | L-alanylglycine [extracellular] <=> L-alanylglycine [periplasm] | several | - | - | -
L-alanylglycine transport via ABC system, periplasmatic | L-alanylglycine [periplasm] + ATP [cytoplasm] + Water [cytoplasm] => ADP [cytoplasm] + L-alanylglycine [cytoplasm] + proton [cytoplasm] + hydrogenphosphate [cytoplasm] | several | - | - | -
L-alanyl-L-histidine diffusion extracellular to periplasm | L-alanyl-L-histidine [extracellular] <=> L-alanyl-L-histidine [periplasm] | several | - | - | -
L-alanyl-L-histidine transport via ABC system, periplasmatic | L-alanyl-L-histidine [periplasm] + ATP [cytoplasm] + Water [cytoplasm] => ADP [cytoplasm] + L-alanyl-L-histidine [cytoplasm] + proton [cytoplasm] + hydrogenphosphate [cytoplasm] | several | - | - | -
L-alanyl-L-leucine diffusion extracellular to periplasm | L-alanyl-L-leucine [extracellular] <=> L-alanyl-L-leucine [periplasm] | several | - | - | -
L-alanyl-L-leucine transport via ABC system, periplasmatic | L-alanyl-L-leucine [periplasm] + ATP [cytoplasm] + Water [cytoplasm] => ADP [cytoplasm] + L-alanyl-L-leucine [cytoplasm] + proton [cytoplasm] + hydrogenphosphate [cytoplasm] | several | - | - | -
L-alanyl-L-threonine diffusion extracellular to periplasm | L-alanyl-L-threonine [extracellular] <=> L-alanyl-L-threonine [periplasm] | several | - | - | -
L-alanyl-L-threonine transport via ABC system, periplasmatic | L-alanyl-L-threonine [periplasm] + ATP [cytoplasm] + Water [cytoplasm] => ADP [cytoplasm] + L-alanyl-L-threonine [cytoplasm] + proton [cytoplasm] + hydrogenphosphate [cytoplasm] | several | - | - | -
L-alanine diffusion extracellular to periplasm | L-alanine [extracellular] <=> L-alanine [periplasm] | several | - | - | -
Alanine-Sodium symporter, periplasmatic | L-alanine [periplasm] + Sodium [periplasm] <=> L-alanine [cytoplasm] + Sodium [cytoplasm] | several | - | - | -
7-Amino Nitrozepam diffusion extracellular to periplasm | 7-Amino Nitrozepam [extracellular] <=> 7-Amino Nitrozepam [periplasm] | several | - | - | -
7-Amino Nitrozepam transport, reversible, hypothetical reaction, periplasmatic | 7-Amino Nitrozepam [periplasm] <=> 7-Amino Nitrozepam [cytoplasm] | several | - | - | -
L-arginine diffusion extracellular to periplasm | L-arginine [extracellular] <=> L-arginine [periplasm] | several | - | - | -
L-arganine reversible transport via proton symport, periplasmatic | L-arginine [periplasm] + proton [periplasm] <=> L-arginine [cytoplasm] + proton [cytoplasm] | several | - | - | -
Arsenobetaine diffusion extracellular to periplasm | Arsenobetaine [extracellular] <=> Arsenobetaine [periplasm] | several | - | - | -
arsenobetaine transport in via proton symport, periplasmatic | Arsenobetaine [periplasm] + proton [periplasm] <=> Arsenobetaine [cytoplasm] + proton [cytoplasm] | several | - | - | -
chenodeoxycholate diffusion extracellular to periplasm | chenodeoxycholate [extracellular] <=> chenodeoxycholate [periplasm] | several | - | - | -
calcium(2+) diffusion extracellular to periplasm | calcium(2+) [extracellular] <=> calcium(2+) [periplasm] | several | 3.6.3.8 | - | -
Calcium transport via proton antiport, irreversible, periplasmatic | calcium(2+) [periplasm] + proton [cytoplasm] => calcium(2+) [cytoplasm] + proton [periplasm] | several | - | - | -
cadmium transport out via ABC system, periplasmatic | ATP [cytoplasm] + Cadmium [cytoplasm] + Water [cytoplasm] => ADP [cytoplasm] + Cadmium [periplasm] + proton [cytoplasm] + hydrogenphosphate [cytoplasm] | several | - | - | -
Cadmium diffusion extracellular to periplasm | Cadmium [extracellular] <=> Cadmium [periplasm] | several | - | - | -
L-cysteinylglycine diffusion extracellular to periplasm | L-cysteinylglycine [extracellular] <=> L-cysteinylglycine [periplasm] | several | - | - | -
L-cysteinylglycine transport via ABC system, periplasmatic | ATP [cytoplasm] + L-cysteinylglycine [periplasm] + Water [cytoplasm] => ADP [cytoplasm] + L-cysteinylglycine [cytoplasm] + proton [cytoplasm] + hydrogenphosphate [cytoplasm] | several | - | - | -
Chloramphenicol diffusion extracellular to periplasm | Chloramphenicol [extracellular] <=> Chloramphenicol [periplasm] | several | - | - | -
Chloramphenicol transport, reversible, hypothetical reaction, periplasmatic | Chloramphenicol [periplasm] <=> Chloramphenicol [cytoplasm] | several | - | - | -
Cholate diffusion extracellular to periplasm | Cholate [extracellular] <=> Cholate [periplasm] | several | - | - | -
Chloride diffusion extracellular to periplasm | Chloride [extracellular] <=> Chloride [periplasm] | several | - | - | -
Major Facilitator(MFS) TCDB:2.A.1.14.6, periplasmatic | Chloride [periplasm] <=> Chloride [cytoplasm] | several | - | - | -
carbon dioxide diffusion extracellular to periplasm | Carbon dioxide [extracellular] <=> Carbon dioxide [periplasm] | several | - | - | -
CO2 Transporter via Diffusion, periplasmatic | Carbon dioxide [periplasm] <=> Carbon dioxide [cytoplasm] | several | - | - | -
Co2+ diffusion extracellular to periplasm | Co2+ [extracellular] <=> Co2+ [periplasm] | several | - | - | -
cobalt transport in/out via permease (no H+), periplasmatic | Co2+ [cytoplasm] <=> Co2+ [periplasm] | several | - | - | -
Cu2+ diffusion extracellular to periplasm | Cu2+ [extracellular] <=> Cu2+ [periplasm] | several | - | - | -
Copper transport via ABC system, periplasmatic | ATP [cytoplasm] + Cu2+ [periplasm] + Water [cytoplasm] => ADP [cytoplasm] + Cu2+ [cytoplasm] + proton [cytoplasm] + hydrogenphosphate [cytoplasm] | several | - | - | -
Copper export via ATPase, periplasmatic | ATP [cytoplasm] + Cu2+ [cytoplasm] + Water [cytoplasm] => ADP [cytoplasm] + Cu2+ [periplasm] + proton [cytoplasm] + hydrogenphosphate [cytoplasm] | several | - | - | -
Clonazepam diffusion extracellular to periplasm | Clonazepam [extracellular] <=> Clonazepam [periplasm] | several | - | - | -
Clonazepam transport, reversible, hypothetical reaction, periplasmatic | Clonazepam [periplasm] <=> Clonazepam [cytoplasm] | several | - | - | -
deoxycholic acid diffusion extracellular to periplasm | deoxycholic acid [extracellular] <=> deoxycholic acid [periplasm] | several | - | - | -
glycochenodeoxycholate diffusion extracellular to periplasm | glycochenodeoxycholate [extracellular] <=> glycochenodeoxycholate [periplasm] | several | - | - | -
Fe2+ diffusion extracellular to periplasm | Fe2+ [extracellular] <=> Fe2+ [periplasm] | several | - | - | -
iron (II) transport via ABC system, periplasmatic | ATP [cytoplasm] + Fe2+ [periplasm] + Water [cytoplasm] => ADP [cytoplasm] + Fe2+ [cytoplasm] + proton [cytoplasm] + hydrogenphosphate [cytoplasm] | several | - | - | -
Fe3+ diffusion extracellular to periplasm | Fe3+ [extracellular] <=> Fe3+ [periplasm] | several | - | - | -
iron (III) transport via ABC system, periplasmatic | ATP [cytoplasm] + Fe3+ [periplasm] + Water [cytoplasm] => ADP [cytoplasm] + Fe3+ [cytoplasm] + proton [cytoplasm] + hydrogenphosphate [cytoplasm] | several | 3.6.3.30 | - | -
iron III transport, periplasmatic | Fe3+ [periplasm] => Fe3+ [cytoplasm] | several | - | - | -
Folate diffusion extracellular to periplasm | Folate [extracellular] <=> Folate [periplasm] | several | - | - | -
FOLt, periplasmatic | Folate [periplasm] + proton [periplasm] <=> Folate [cytoplasm] + proton [cytoplasm] | several | - | - | -
Glycocholate diffusion extracellular to periplasm | glycocholate [extracellular] <=> glycocholate [periplasm] | several | - | - | -
L-glutamate diffusion extracellular to periplasm | L-glutamate [extracellular] <=> L-glutamate [periplasm] | several | - | - | -
L-glutamate transport via proton symport, reversible, periplasmatic | L-glutamate [periplasm] + proton [periplasm] <=> L-glutamate [cytoplasm] + proton [cytoplasm] | several | - | - | -
Major Facilitator (Mfs) Tcdb:2.A.18.6.3, periplasmatic | L-glutamate [periplasm] + Sodium [periplasm] => L-glutamate [cytoplasm] + Sodium [cytoplasm] | several | - | - | -
Glycyl-L-asparagine diffusion extracellular to periplasm | Glycyl-L-asparagine [extracellular] <=> Glycyl-L-asparagine [periplasm] | several | - | - | -
Glycyl-L-asparagine transport via ABC system, periplasmatic | ATP [cytoplasm] + Glycyl-L-asparagine [periplasm] + Water [cytoplasm] => ADP [cytoplasm] + Glycyl-L-asparagine [cytoplasm] + proton [cytoplasm] + hydrogenphosphate [cytoplasm] | several | - | - | -
Glycyl-L-aspartate diffusion extracellular to periplasm | Glycyl-L-aspartate [extracellular] <=> Glycyl-L-aspartate [periplasm] | several | - | - | -
Glycyl-L-aspartate transport via ABC system, periplasmatic | ATP [cytoplasm] + Glycyl-L-aspartate [periplasm] + Water [cytoplasm] => ADP [cytoplasm] + Glycyl-L-aspartate [cytoplasm] + proton [cytoplasm] + hydrogenphosphate [cytoplasm] | several | - | - | -
glycine betaine diffusion extracellular to periplasm | glycine betaine [extracellular] <=> glycine betaine [periplasm] | several | - | - | -
Glycine betaine transport via proton symport, reversible, periplasmatic | glycine betaine [periplasm] + proton [periplasm] <=> glycine betaine [cytoplasm] + proton [cytoplasm] | several | - | - | -
Gly-Cys diffusion extracellular to periplasm | Gly-Cys [extracellular] <=> Gly-Cys [periplasm] | several | - | - | -
Gly-Cys ABC transporter, periplasmatic | ATP [cytoplasm] + Gly-Cys [periplasm] + Water [cytoplasm] => ADP [cytoplasm] + Gly-Cys [cytoplasm] + proton [cytoplasm] + hydrogenphosphate [cytoplasm] | several | - | - | -
Glycerol diffusion extracellular to periplasm | Glycerol [extracellular] <=> Glycerol [periplasm] | several | - | - | -
Glycerol Transport via Channel, periplasmatic | Glycerol [cytoplasm] <=> Glycerol [periplasm] | several | - | - | -
Glycyl-L-glutamine diffusion extracellular to periplasm | Glycyl-L-glutamine [extracellular] <=> Glycyl-L-glutamine [periplasm] | several | - | - | -
Glycyl-L-glutamine transport via ABC system, periplasmatic | ATP [cytoplasm] + Glycyl-L-glutamine [periplasm] + Water [cytoplasm] => ADP [cytoplasm] + Glycyl-L-glutamine [cytoplasm] + proton [cytoplasm] + hydrogenphosphate [cytoplasm] | several | - | - | -
Glycyl-L-glutamate diffusion extracellular to periplasm | Glycyl-L-glutamate [extracellular] <=> Glycyl-L-glutamate [periplasm] | several | - | - | -
Glycyl-L-glutamate transport via ABC system, periplasmatic | ATP [cytoplasm] + Glycyl-L-glutamate [periplasm] + Water [cytoplasm] => ADP [cytoplasm] + Glycyl-L-glutamate [cytoplasm] + proton [cytoplasm] + hydrogenphosphate [cytoplasm] | several | - | - | -
Glycylleucine diffusion extracellular to periplasm | Glycylleucine [extracellular] <=> Glycylleucine [periplasm] | several | - | - | -
Transport of Glycylleucine by the Apical Pept1 Amino Acid Transporters, periplasmatic | Glycylleucine [periplasm] + proton [periplasm] => Glycylleucine [cytoplasm] + proton [cytoplasm] | several | - | - | -
Glycyl-L-methionine diffusion extracellular to periplasm | Glycyl-L-methionine [extracellular] <=> Glycyl-L-methionine [periplasm] | several | - | - | -
Glycyl-L-methionine transport via ABC system, periplasmatic | ATP [cytoplasm] + Glycyl-L-methionine [periplasm] + Water [cytoplasm] => ADP [cytoplasm] + Glycyl-L-methionine [cytoplasm] + proton [cytoplasm] + hydrogenphosphate [cytoplasm] | several | - | - | -
Glycylphenylalanine diffusion extracellular to periplasm | Glycylphenylalanine [extracellular] <=> Glycylphenylalanine [periplasm] | several | - | - | -
Glycyl-L-phenylalanine transport via ABC system, periplasmatic | ATP [cytoplasm] + Glycylphenylalanine [periplasm] + Water [cytoplasm] => ADP [cytoplasm] + Glycylphenylalanine [cytoplasm] + proton [cytoplasm] + hydrogenphosphate [cytoplasm] | several | - | - | -
Glycylproline diffusion extracellular to periplasm | Glycylproline [extracellular] <=> Glycylproline [periplasm] | several | - | - | -
Glycyl-L-proline transport via ABC system, periplasmatic | ATP [cytoplasm] + Glycylproline [periplasm] + Water [cytoplasm] => ADP [cytoplasm] + Glycylproline [cytoplasm] + proton [cytoplasm] + hydrogenphosphate [cytoplasm] | several | - | - | -
Glycyl-L-tyrosine diffusion extracellular to periplasm | Glycyl-L-tyrosine [extracellular] <=> Glycyl-L-tyrosine [periplasm] | several | - | - | -
Glycyl-L-tyrosine transport via ABC system, periplasmatic | ATP [cytoplasm] + Glycyl-L-tyrosine [periplasm] + Water [cytoplasm] => ADP [cytoplasm] + Glycyl-L-tyrosine [cytoplasm] + proton [cytoplasm] + hydrogenphosphate [cytoplasm] | several | - | - | -
Glycine diffusion extracellular to periplasm | Glycine [extracellular] <=> Glycine [periplasm] | several | - | - | -
Water diffusion extracellular to periplasm | Water [extracellular] <=> Water [periplasm] | several | - | - | -
H2O Transport via Diffusion, periplasmatic | Water [periplasm] <=> Water [cytoplasm] | several | - | - | -
Mercury (Hg+2) ABC transporter, periplasmatic | ATP [cytoplasm] + Water [cytoplasm] + Hg2+ [cytoplasm] => ADP [cytoplasm] + proton [cytoplasm] + Hg2+ [periplasm] + hydrogenphosphate [cytoplasm] | several | - | - | -
Hg2+ diffusion extracellular to periplasm | Hg2+ [extracellular] <=> Hg2+ [periplasm] | several | - | - | -
L-histidine diffusion extracellular to periplasm | L-histidine [extracellular] <=> L-histidine [periplasm] | several | - | - | -
L-histidine transport via ABC system, periplasmatic | ATP [cytoplasm] + Water [cytoplasm] + L-histidine [periplasm] => ADP [cytoplasm] + proton [cytoplasm] + L-histidine [cytoplasm] + hydrogenphosphate [cytoplasm] | several | 3.6.3.21 | - | -
proton diffusion extracellular to periplasm | proton [extracellular] <=> proton [periplasm] | several | - | - | -
potassium diffusion extracellular to periplasm | potassium [extracellular] <=> potassium [periplasm] | several | - | - | -
potassium transport via uniport reversible (facilitated diffusion), periplasmatic | potassium [periplasm] <=> potassium [cytoplasm] | several | - | - | -
L-lactate diffusion extracellular to periplasm | L-lactate [extracellular] <=> L-lactate [periplasm] | several | - | - | -
L-Lactate Reversible Transport via Proton Symport, periplasmatic | proton [periplasm] + L-lactate [periplasm] <=> proton [cytoplasm] + L-lactate [cytoplasm] | several | - | - | -
Glycodeoxycholic Acid diffusion extracellular to periplasm | Glycodeoxycholic Acid [extracellular] <=> Glycodeoxycholic Acid [periplasm] | several | - | - | -
(S)-malate(2-) diffusion extracellular to periplasm | L-malate [extracellular] <=> L-malate [periplasm] | several | - | - | -
na1[c]/malate symporter, periplasmatic | L-malate [periplasm] + Sodium [periplasm] <=> L-malate [cytoplasm] + Sodium [cytoplasm] | several | - | - | -
L-malate reversible transport via proton symport, periplasmatic | proton [periplasm] + L-malate [periplasm] <=> proton [cytoplasm] + L-malate [cytoplasm] | several | - | - | -
L-methionyl-L-alanine diffusion extracellular to periplasm | L-methionyl-L-alanine [extracellular] <=> L-methionyl-L-alanine [periplasm] | several | - | - | -
L-methionyl-L-alanine transport via ABC system, periplasmatic | ATP [cytoplasm] + Water [cytoplasm] + L-methionyl-L-alanine [periplasm] => ADP [cytoplasm] + proton [cytoplasm] + L-methionyl-L-alanine [cytoplasm] + hydrogenphosphate [cytoplasm] | several | - | - | -
L-methionine-R-sulfoxide diffusion extracellular to periplasm | L-methionine-R-sulfoxide [extracellular] <=> L-methionine-R-sulfoxide [periplasm] | several | - | - | -
L-methionine R-oxide transport via ABC system, periplasmatic | ATP [cytoplasm] + Water [cytoplasm] + L-methionine-R-sulfoxide [periplasm] => ADP [cytoplasm] + proton [cytoplasm] + L-methionine-R-sulfoxide [cytoplasm] + hydrogenphosphate [cytoplasm] | several | - | - | -
L-Methionine Sulfoxide diffusion extracellular to periplasm | L-Methionine Sulfoxide [extracellular] <=> L-Methionine Sulfoxide [periplasm] | several | - | - | -
L-methionine S-oxide transport via ABC system, periplasmatic | ATP [cytoplasm] + Water [cytoplasm] + L-Methionine Sulfoxide [periplasm] => ADP [cytoplasm] + proton [cytoplasm] + L-Methionine Sulfoxide [cytoplasm] + hydrogenphosphate [cytoplasm] | several | - | - | -
D-Methionine diffusion extracellular to periplasm | D-Methionine [extracellular] <=> D-Methionine [periplasm] | several | - | - | -
D-methionine transport via ABC system, periplasmatic | ATP [cytoplasm] + Water [cytoplasm] + D-Methionine [periplasm] => ADP [cytoplasm] + proton [cytoplasm] + D-Methionine [cytoplasm] + hydrogenphosphate [cytoplasm] | several | - | - | -
L-methionine diffusion extracellular to periplasm | L-methionine [extracellular] <=> L-methionine [periplasm] | several | - | - | -
L-methionine transport via ABC system, periplasmatic | ATP [cytoplasm] + Water [cytoplasm] + L-methionine [periplasm] => ADP [cytoplasm] + proton [cytoplasm] + L-methionine [cytoplasm] + hydrogenphosphate [cytoplasm] | several | - | - | -
magnesium diffusion extracellular to periplasm | magnesium [extracellular] <=> magnesium [periplasm] | several | - | - | -
magnesium transport via ABC system, periplasmatic | ATP [cytoplasm] + Water [cytoplasm] + magnesium [periplasm] => ADP [cytoplasm] + proton [cytoplasm] + magnesium [cytoplasm] + hydrogenphosphate [cytoplasm] | several | - | - | -
magnesium transport in/out via permease (no H+), periplasmatic | magnesium [cytoplasm] <=> magnesium [periplasm] | several | - | - | -
Menaquinone Secretion/ Uptake (Menaquinone 8), periplasmatic | Menaquinone 8 [cytoplasm] <=> Menaquinone 8 [periplasm] | several | - | - | -
Menaquinone 8 diffusion extracellular to periplasm | Menaquinone 8 [extracellular] <=> Menaquinone 8 [periplasm] | several | - | - | -
Mn2+ diffusion extracellular to periplasm | Mn2+ [extracellular] <=> Mn2+ [periplasm] | several | - | - | -
manganese transport via ABC system, periplasmatic | ATP [cytoplasm] + Water [cytoplasm] + Mn2+ [periplasm] => ADP [cytoplasm] + proton [cytoplasm] + Mn2+ [cytoplasm] + hydrogenphosphate [cytoplasm] | several | - | - | -
Nitrous oxide diffusion extracellular to periplasm | Nitrous oxide [extracellular] <=> Nitrous oxide [periplasm] | several | - | - | -
Sodium diffusion extracellular to periplasm | Sodium [extracellular] <=> Sodium [periplasm] | several | - | - | -
Nicotinate diffusion extracellular to periplasm | Nicotinate [extracellular] <=> Nicotinate [periplasm] | several | - | - | -
Uptake of Nicotinic Acid , periplasmatic | Nicotinate [periplasm] => Nicotinate [cytoplasm] | several | - | - | -
sodium transport out via proton antiport, periplasmatic | proton [periplasm] + Sodium [cytoplasm] => proton [cytoplasm] + Sodium [periplasm] | several | - | - | -
Nitrosochloramphenicol diffusion extracellular to periplasm | Nitrosochloramphenicol [extracellular] <=> Nitrosochloramphenicol [periplasm] | several | - | - | -
Nitrosochloramphenicol transport, reversible, hypothetical reaction, periplasmatic | Nitrosochloramphenicol [periplasm] <=> Nitrosochloramphenicol [cytoplasm] | several | - | - | -
Transport of Ammonium ion, periplasmatic | Ammonium [periplasm] <=> Ammonium [cytoplasm] | several | - | - | -
Ammonium diffusion extracellular to periplasm | Ammonium [extracellular] <=> Ammonium [periplasm] | several | - | - | -
NMN diffusion extracellular to periplasm | NMN [extracellular] <=> NMN [periplasm] | several | - | - | -
NMN permease, periplasmatic | NMN [periplasm] => NMN [cytoplasm] | several | - | - | -
Nitrite diffusion extracellular to periplasm | Nitrite [extracellular] <=> Nitrite [periplasm] | several | - | - | -
nitrite transport in via proton symport, reversible, periplasmatic | proton [periplasm] + Nitrite [periplasm] <=> proton [cytoplasm] + Nitrite [cytoplasm] | several | - | - | -
nitrate transport in via nitrite antiport, periplasmatic | Nitrite [cytoplasm] + Nitrate [periplasm] => Nitrite [periplasm] + Nitrate [cytoplasm] | several | - | - | -
Nitrate diffusion extracellular to periplasm | Nitrate [extracellular] <=> Nitrate [periplasm] | several | - | - | -
nitrate transport via ABC system, periplasmatic | ATP [cytoplasm] + Water [cytoplasm] + Nitrate [periplasm] => ADP [cytoplasm] + proton [cytoplasm] + Nitrate [cytoplasm] + hydrogenphosphate [cytoplasm] | several | 3.6.3.26 | - | -
nitrate transport in via proton symport, periplasmatic | proton [periplasm] + Nitrate [periplasm] => proton [cytoplasm] + Nitrate [cytoplasm] | several | - | - | -
Nitric oxide diffusion extracellular to periplasm | Nitric oxide [extracellular] <=> Nitric oxide [periplasm] | several | - | - | -
Nitrazepam, Benzalin, Neozepam diffusion extracellular to periplasm | Nitrazepam, Benzalin, Neozepam [extracellular] <=> Nitrazepam, Benzalin, Neozepam [periplasm] | several | - | - | -
Nitrazepam transport, reversible, hypothetical reaction, periplasmatic | Nitrazepam, Benzalin, Neozepam [periplasm] <=> Nitrazepam, Benzalin, Neozepam [cytoplasm] | several | - | - | -
O2 transport in via diffusion, periplasmatic | O2 [periplasm] => O2 [cytoplasm] | several | - | - | -
O2 diffusion extracellular to periplasm | O2 [extracellular] <=> O2 [periplasm] | several | - | - | -
Oxalate secretion by diffusion, periplasmatic | oxalate(2-) [cytoplasm] => oxalate(2-) [periplasm] | several | - | - | -
oxalate(2-) diffusion extracellular to periplasm | oxalate(2-) [extracellular] <=> oxalate(2-) [periplasm] | several | - | - | -
Lead diffusion extracellular to periplasm | Lead [extracellular] <=> Lead [periplasm] | several | - | - | -
Lead (Pb+2) ABC transporter, periplasmatic | ATP [cytoplasm] + Water [cytoplasm] + Lead [cytoplasm] => ADP [cytoplasm] + proton [cytoplasm] + Lead [periplasm] + hydrogenphosphate [cytoplasm] | several | - | - | -
Protoheme diffusion extracellular to periplasm | Protoheme [extracellular] <=> Protoheme [periplasm] | several | - | - | -
Heme transport via ABC system, periplasmatic | ATP [cytoplasm] + Water [cytoplasm] + Protoheme [periplasm] => ADP [cytoplasm] + proton [cytoplasm] + Protoheme [cytoplasm] + hydrogenphosphate [cytoplasm] | several | - | - | -
Pimelate diffusion extracellular to periplasm | Pimelate [extracellular] <=> Pimelate [periplasm] | several | - | - | -
pimelate transport via diffusion, reversible, periplasmatic | Pimelate [periplasm] <=> Pimelate [cytoplasm] | several | - | - | -
phosphate transport via ABC system, periplasmatic | ATP [cytoplasm] + Water [cytoplasm] + hydrogenphosphate [periplasm] => ADP [cytoplasm] + proton [cytoplasm] + 2 hydrogenphosphate [cytoplasm] | several | - | - | -
hydrogenphosphate diffusion extracellular to periplasm | hydrogenphosphate [extracellular] <=> hydrogenphosphate [periplasm] | several | - | - | -
(R)-Pantothenate diffusion extracellular to periplasm | (R)-Pantothenate [extracellular] <=> (R)-Pantothenate [periplasm] | several | - | - | -
Pantothenate sodium symporter, periplasmatic | Sodium [periplasm] + (R)-Pantothenate [periplasm] => Sodium [cytoplasm] + (R)-Pantothenate [cytoplasm] | several | - | - | -
L-proline diffusion extracellular to periplasm | L-proline [extracellular] <=> L-proline [periplasm] | several | - | - | -
proline transporter, periplasmatic | Sodium [periplasm] + L-proline [periplasm] <=> Sodium [cytoplasm] + L-proline [cytoplasm] | several | - | - | -
Putrescine diffusion extracellular to periplasm | Putrescine [extracellular] <=> Putrescine [periplasm] | several | - | - | -
Putrescine-ABC transport, periplasmatic | ATP [cytoplasm] + Water [cytoplasm] + Putrescine [periplasm] => ADP [cytoplasm] + proton [cytoplasm] + hydrogenphosphate [cytoplasm] + Putrescine [cytoplasm] | several | 3.6.3.31 | - | -
Riboflavin diffusion extracellular to periplasm | Riboflavin [extracellular] <=> Riboflavin [periplasm] | several | - | - | -
riboflavin transport in via proton symport reversible, periplasmatic | proton [periplasm] + Riboflavin [periplasm] <=> proton [cytoplasm] + Riboflavin [cytoplasm] | several | - | - | -
L-serine diffusion extracellular to periplasm | L-serine [extracellular] <=> L-serine [periplasm] | several | - | - | -
L-serine reversible transport via proton symport, periplasmatic | proton [periplasm] + L-serine [periplasm] <=> proton [cytoplasm] + L-serine [cytoplasm] | several | - | - | -
sulfate diffusion extracellular to periplasm | sulfate [extracellular] <=> sulfate [periplasm] | several | - | - | -
sulfate transport in via proton symport, periplasmatic | proton [periplasm] + sulfate [periplasm] <=> proton [cytoplasm] + sulfate [cytoplasm] | several | - | - | -
sulfate transport via ABC system, periplasmatic | ATP [cytoplasm] + Water [cytoplasm] + sulfate [periplasm] => ADP [cytoplasm] + proton [cytoplasm] + hydrogenphosphate [cytoplasm] + sulfate [cytoplasm] | several | 3.6.3.25 | - | -
Spermidine diffusion extracellular to periplasm | Spermidine [extracellular] <=> Spermidine [periplasm] | several | - | - | -
spermidine transport via ABC system, periplasmatic | ATP [cytoplasm] + Water [cytoplasm] + Spermidine [periplasm] => ADP [cytoplasm] + proton [cytoplasm] + hydrogenphosphate [cytoplasm] + Spermidine [cytoplasm] | several | 3.6.3.31 | - | -
Succinate diffusion extracellular to periplasm | Succinate [extracellular] <=> Succinate [periplasm] | several | - | - | -
succinate transport via proton symport, periplasmatic | proton [periplasm] + Succinate [periplasm] <=> proton [cytoplasm] + Succinate [cytoplasm] | several | - | - | -
Taurine diffusion extracellular to periplasm | Taurine [extracellular] <=> Taurine [periplasm] | several | - | - | -
Taurocholate diffusion extracellular to periplasm | taurocholate [extracellular] <=> taurocholate [periplasm] | several | - | - | -
taurochenodeoxycholate diffusion extracellular to periplasm | taurochenodeoxycholate [extracellular] <=> taurochenodeoxycholate [periplasm] | several | - | - | -
Taurodeoxycholic acid diffusion extracellular to periplasm | Taurodeoxycholic acid [extracellular] <=> Taurodeoxycholic acid [periplasm] | several | - | - | -
Thiamin diffusion extracellular to periplasm | Thiamin [extracellular] <=> Thiamin [periplasm] | several | - | - | -
thiamine transport via ABC system, periplasmatic | ATP [cytoplasm] + Water [cytoplasm] + Thiamin [periplasm] => ADP [cytoplasm] + proton [cytoplasm] + hydrogenphosphate [cytoplasm] + Thiamin [cytoplasm] | several | - | - | -
thiosulfate(2-) diffusion extracellular to periplasm | thiosulfate(2-) [extracellular] <=> thiosulfate(2-) [periplasm] | several | - | - | -
thiosulfate transport via ABC system, periplasmatic | ATP [cytoplasm] + Water [cytoplasm] + thiosulfate(2-) [periplasm] => ADP [cytoplasm] + proton [cytoplasm] + hydrogenphosphate [cytoplasm] + thiosulfate(2-) [cytoplasm] | several | 3.6.3.25 | - | -
uracil diffusion extracellular to periplasm | uracil [extracellular] <=> uracil [periplasm] | several | - | - | -
uracil transport in via proton symport reversible, periplasmatic | proton [periplasm] + uracil [periplasm] <=> proton [cytoplasm] + uracil [cytoplasm] | several | - | - | -
Zinc diffusion extracellular to periplasm | Zinc [extracellular] <=> Zinc [periplasm] | several | - | - | -
zinc transport via ABC system, periplasmatic | ATP [cytoplasm] + Water [cytoplasm] + Zinc [periplasm] => ADP [cytoplasm] + proton [cytoplasm] + hydrogenphosphate [cytoplasm] + Zinc [cytoplasm] | several | 3.6.3.5 | - | -